519441.6 (emmamglass/Bacterial_Pathogens_GENRE_Database): Lysine biosynthesis
Organism: Streptobacillus moniliformis DSM 12112
8 reactions and 9 genes.
The model file names no subsystems; reactions are grouped by the subsystem or pathway that their identifiers have in BiGG, VMH, KEGG or MetaCyc, so a group may be only a fragment of its pathway.
Identifiers like smf:Smon_0998 are KEGG genes, often of other species, which seem to stand in for this genome's matching genes.

1. DAPE, EC 5.1.1.7
   LL-2,6-Diaminopimelate ⇌ meso-2,6-Diaminopimelate  (cytosol)
   Genes: smf:Smon_0998

2. Udp-N-Acetylmuramoyl-L-Alanyl-D-Glutamate:(L)-Meso-2,6-Diaminoheptanedioate Gamma-Ligase (Adp-Forming), EC 6.3.2.13
   ATP + meso-2,6-Diaminopimelate + UDP-N-acetylmuramoyl-L-alanyl-D-glutamate → UDP-N-acetylmuramoyl-L-alanyl-D-gamma-glutamyl-meso-2-6-diaminopimelate + ADP + Phosphate + H+  (cytosol)
   Genes: smur:BWP33_05770 or smf:Smon_0083

3. UDP-N-acetylmuramoyl-L-alanyl-D-glutamyl-meso-2,6-diaminopimeloyl-D-alanyl-D-alanine synthetase, EC 6.3.2.10, 6.3.2.15
   Ala-Ala + UDP-N-acetylmuramoyl-L-alanyl-D-gamma-glutamyl-meso-2-6-diaminopimelate + ATP ⇌ UDP-N-acetylmuramoyl-L-alanyl-D-glutamyl-6-carboxy-L-lysyl-D-alanyl- D-alanine + ADP + Phosphate + H+  (cytosol)
   Genes: kim:G3T16_04170 or smf:Smon_0025

4. 2-Aminoadipic Aminotransferase, EC 2.6.1.39
   2-Oxoglutarate + L-2-Aminoadipate ⇌ 2-Oxoadipate + L-Glutamate  (cytosol)
   Genes: clb:Clo1100_2190

5. Acetyl-L,L-diaminopimelate aminotransferase, EC 2.6.1.-
   N-acetyl-LL-2,6-diaminopimelate + 2-Oxoglutarate ⇌ L-2-Acetamido-6-oxopimelate + L-Glutamate  (cytosol)
   Genes: smf:Smon_0642

6. Acetyl-CoA:L-2,3,4,5-tetrahydrodipicolinate N2-acetyltransferase, EC 2.3.1.89
   H2O + Acetyl-CoA + tetrahydrodipicolinate ⇌ L-2-Acetamido-6-oxopimelate + CoA  (cytosol)
   Genes: smf:Smon_1022

7. (S)-2,3,4,5-tetrahydropyridine-2,6-dicarboxylate:NAD(P)+ oxidoreductase, EC 1.3.1.26
   tetrahydrodipicolinate + NAD ⇌ Dihydrodipicolinate + NADH + H+  (cytosol)
   Genes: smf:Smon_1005

8. (S)-2,3,4,5-tetrahydropyridine-2,6-dicarboxylate:NAD(P)+ oxidoreductase, EC 1.3.1.26
   NADP + tetrahydrodipicolinate ⇌ NADPH + H+ + Dihydrodipicolinate  (cytosol)
   Genes: smf:Smon_1005

Genes: smf:Smon_0998, clb:Clo1100_2190, smf:Smon_0642, smf:Smon_1005, kim:G3T16_04170, smf:Smon_0025, smur:BWP33_05770, smf:Smon_0083, smf:Smon_1022